AGORA2 Bacillus cereus VDM062: Biotin metabolism
Organism: Bacillus cereus VDM062
20 reactions and 16 genes.

- L-alanine + H+ + Pimeloyl-CoA <-> 8-Amino-7-oxononanoate + CO2 + CoA in the cytosol. 8-amino-7-oxononanoate synthase (EC 2.3.1.47), no gene assigned. MetaNetX MNXR733.
- 8-Amino-7-oxononanoate + S-Adenosyl-L-methionine <-> S-Adenosyl-4-methylthio-2-oxobutanoate + 7,8-Diaminononanoate in the cytosol. adenosylmethionine-8-amino-7-oxononanoate transaminase (EC 2.6.1.62), encoded by 1053250.3.1696.peg or 1053250.3.2399.peg or 1053250.3.4179.peg. MetaNetX MNXR700.
- ATP + CO2 + 7,8-Diaminononanoate -> ADP + Dethiobiotin + 3 H+ + phosphate in the cytosol. dethiobiotin synthase (EC 6.3.3.3), encoded by 1053250.3.1697.peg. MetaNetX MNXR1455.
- S-Adenosyl-L-methionine + Dethiobiotin + Sulfur -> Biotin + 5-Deoxyadenosine + H+ + L-methionine in the cytosol. Biotin synthase (EC 2.8.1.6), encoded by 1053250.3.1701.peg. MetaNetX MNXR81823.
- Biotin amide + H2O <-> Biotin + Ammonium in the cytosol. Biotin-amide amidohydrolase, encoded by WP_002141659.1 or IKS_RS26020 or IKS_RS17210 or WP_002191843.1.
- ATP + Biotin + H+ -> Biotinyl-5-AMP + Diphosphate in the cytosol. Biotin-[Acetyl Coenzyme A-Carboxylase] Ligase (EC 6.2.1.11, 6.3.4.10, 6.3.4.11, 6.3.4.15, 6.3.4.9), encoded by WP_002189666.1 or WP_002031975.1. Rhea 31118; KEGG R01074; MetaNetX MNXR96208.
- Biotinyl-5-AMP + Diphosphate -> ATP + Biotin + H+ in the cytosol. biotin-[acetyl-CoA-carboxylase] ligase, irreversible (EC 6.2.1.11, 6.3.4.9, 6.3.4.10, 6.3.4.11, 6.3.4.15), encoded by WP_002189666.1 or WP_002031975.1. MetaNetX MNXR934.
- Apocarboxylase (Lys residue) + Biotinyl-5-AMP -> AMP + Holocarboxylase (biotin covalent bound to Lys residue of apoC) + H+ in the cytosol. Holocarboxylase Synthestase (Biotin Protein Ligase), encoded by WP_002031975.1 or WP_002189666.1. MetaNetX MNXR96332.
- Holocarboxylase (biotin covalent bound to Lys residue of apoC) + ATP + Bicarbonate -> ADP + Carboxybiotin-carboxyl-carrier protein + H+ + phosphate in the cytosol. biotin-carboxyl-carrier-protein:carbon-dioxide ligase (ADP-forming), encoded by (unknown gene and IKS_RS20795 and IKS_RS08030 and IKS_RS08035) or WP_002191766.1.
- Biocytin + H2O -> Biotin + L-lysine in the cytosol. Biotinidase (Biotin) (EC 3.5.1.12), encoded by IKS_RS17210 or WP_002191843.1 or WP_002141659.1 or IKS_RS26020. MetaNetX MNXR96331.
- S-Adenosyl-L-methionine + Malonyl-CoA -> S-Adenosyl-L-homocysteine + Malonyl-CoA methyl ester in the cytosol. Malonyl-CoA methyltransferase BioC (EC 2.1.1.197), no gene assigned.
- H+ + Malonyl-[acyl-carrier protein] + Malonyl-CoA methyl ester -> 3-ketoglutaryl-ACP methyl ester + CO2 + CoA in the cytosol. Malonyl-CoA condensation catalyzed by FabH, no gene assigned.
- 3-ketoglutaryl-ACP methyl ester + H+ + NADPH -> 3-hydroxyglutaryl-ACP methyl ester + NADP+ in the cytosol. 3-ketoacyl-ACP-reductase (FabG), no gene assigned.
- 3-hydroxyglutaryl-ACP methyl ester -> Enoylglutaryl-ACP methyl ester + H2O in the cytosol. 3-hydroxyacyl-ACP-dehydratase (FabZ), no gene assigned.
- Enoylglutaryl-ACP methyl ester + H+ + NADPH -> Glutaryl-ACP methyl ester + NADP+ in the cytosol. Enoyl-ACP-reductase (FabI), no gene assigned.
- Glutaryl-ACP methyl ester + H+ + Malonyl-[acyl-carrier protein] -> 3-ketopimeloyl-ACP methyl ester + acyl carrier protein + CO2 in the cytosol. Glutaryl-ACP condensation catalyzed by FabB or FabF, no gene assigned.
- 3-ketopimeloyl-ACP methyl ester + H+ + NADPH -> 3-hydroxypimeloyl-ACP methyl ester + NADP+ in the cytosol. 3-ketoacyl-ACP-reductase (FabG), no gene assigned.
- 3-hydroxypimeloyl-ACP methyl ester -> Enoylpimeloyl-ACP methyl ester + H2O in the cytosol. 3-hydroxyacyl-ACP-dehydratase (FabZ), no gene assigned.
- Enoylpimeloyl-ACP methyl ester + H+ + NADPH -> NADP+ + Pimeloyl-ACP methyl ester in the cytosol. Enoyl-ACP-reductase (FabI), no gene assigned.
- H2O + Pimeloyl-ACP methyl ester -> H+ + methanol + Pimeloyl-ACP in the cytosol. Cleavage of ester from pimeloyl-ACP methyl ester (BioH) (EC 3.1.1.85), encoded by 1053250.3.1699_4.peg.